Aminobenzoate degradation in Escherichia coli BCE006 MS 23
Subsystem of AGORA2 Escherichia coli BCE006 MS 23, a genome-scale metabolic model of Escherichia coli BCE006 MS 23, version 2.01. It holds 4 reactions and 5 genes.

reaction | equation | compartment | EC | gene rule | PMID
4HBZCL: 4 hydroxybenzoate carboxy lyase phenol forming | 4-hydroxybenzoate + proton ⇌ Carbon dioxide + Phenol | cytosol | - | ECBCE006MS23_RS23170 | -
4NTPPH2: 4-Nitrophenyl phosphate phosphohydrolase | 4-nitrophenyl phosphate(2-) + Water → proton + hydrogenphosphate + 4-Hydroxynitrobenzene, p-Nitrophenol | cytosol | 3.1.3.1, 3.1.3.2, 3.1.3.41 | WP_001351635.1 or ECBCE006MS23_RS02090 | -
AAT: ATP:anthranilate N-adenylyltransferase | anthranilate + ATP ⇌ N-Adenylylanthranilate + Diphosphate | cytosol | - | ECBCE006MS23_RS00920 | -
BZAMAH: Acylamide aminohydrolase | Benzamide + Water → benzoate + Ammonium | cytosol | 3.5.1.4 | ECBCE006MS23_RS01255 | -